Cardiolipin Biosynthesis CL(22:5(7Z,10Z,13Z,16Z,19Z)/14:0/16:0/20:5(5Z,8Z,11Z,14Z,17Z)) (SMP0308488)

Organism: Mus musculus
Category: Metabolite Pathway / Metabolic

Summary
Cardiolipin (CL) is an important component of the inner mitochondrial membrane where it constitutes about 20% of the total lipid composition. It is essential for the optimal function of numerous enzymes that are involved in mitochondrial energy metabolism (Wikipedia). Cardiolipin biosynthesis occurs mainly in the mitochondria, but there also exists an alternative synthesis route for CDP-diacylglycerol that takes place in the endoplasmic reticulum. This second route may supplement this pathway. All membrane-localized enzymes are coloured dark green in the image. First, dihydroxyacetone phosphate (or glycerone phosphate) from glycolysis is used by the cytosolic enzyme glycerol-3-phosphate dehydrogenase [NAD(+)] to synthesize sn-glycerol 3-phosphate. Second, the mitochondrial outer membrane enzyme glycerol-3-phosphate acyltransferase esterifies an acyl-group to the sn-1 position of sn-glycerol 3-phosphate to form 1-acyl-sn-glycerol 3-phosphate (lysophosphatidic acid or LPA). Third, the enzyme 1-acyl-sn-glycerol-3-phosphate acyltransferase converts LPA into phosphatidic acid (PA or 1,2-diacyl-sn-glycerol 3-phosphate) by esterifying an acyl-group to the sn-2 position of the glycerol backbone. PA is then transferred to the inner mitochondrial membrane to continue cardiolipin synthesis. Fourth, magnesium-dependent phosphatidate cytidylyltransferase catalyzes the conversion of PA into CDP-diacylglycerol. Fifth, CDP-diacylglycerol--glycerol-3-phosphate 3-phosphatidyltransferase synthesizes phosphatidylglycerophosphate (PGP). Sixth, phosphatidylglycerophosphatase and protein-tyrosine phosphatase dephosphorylates PGP to form phosphatidylglycerol (PG). Last, cardiolipin synthase catalyzes the synthesis of cardiolipin by transferring a phosphatidyl group from a second CDP-diacylglycerol to PG. It requires a divalent metal cation cofactor.

References
PMID 3027100, PMID 3755721, PMID 3015943, PMID 1721057, PMID 16682971, PMID 16141072